Pathway: Protein export - Methanosarcina barkeri Wiesmoor
KEGG pathway mbw03060
Organism: Methanosarcina barkeri Wiesmoor (Prokaryotes > Archaea > Methanobacteriota > Methanosarcina)
Genes are placed on KEGG's reference pathway by orthology. The organism may not use every step.
Class: Genetic Information Processing > Folding, sorting and degradation

The protein export is the active transport of proteins from the cytoplasm to the exterior of the cell, or to the periplasmic compartment in Gram-negative bacteria. The sec dependent pathway is the general protein export system that transports newly synthesized proteins into or across the cell membrane. The translocation channel is formed from a conserved trimeric membrane protein complex, called the Sec61/SecY complex. The twin-arginine translocation (Tat) pathway is another protein transport system that transports folded proteins in bacteria, archaea, and chloroplasts. Many Tat systems comprise three functionally different membrane proteins, TatA, TatB, and TatC, but TatA and TatE seem to have overlapping functions, with TatA having by far the more important role.

Genes:
MSBRW_0909: Preprotein translocase secY subunit [K03076]
MSBRW_0151: Protein-export membrane protein SecD [K03072]
MSBRW_0150: Protein-export membrane protein SecF [K03074]
MSBRW_0080: Signal recognition particle, subunit Ffh SRP54 [K03106; EC 3.6.5.4]
MSBRW_0542: Signal recognition particle 54 kDa protein [K03110]
MSBRW_0386: Preprotein translocase subunit SecE [K07342]
MSBRW_3451: Signal recognition particle SEC65 subunit [K03105]
MSBRW_2179: Twin-arginine translocation protein TatA [K03116]
MSBRW_2180: Twin-arginine translocation protein TatA [K03116]
MSBRW_2181: Twin-arginine translocation protein TatC [K03118]
MSBRW_2182: Twin-arginine translocation protein TatC [K03118]
MSBRW_3715: Signal peptidase I [K13280; EC 3.4.21.89]
